Microbial metabolism in diverse environments - Zingiber officinale (ginger) (part 2 of 2)
KEGG pathway zof01120
Organism: Zingiber officinale (ginger) (Eukaryotes > Plants > Monocots > Ginger family)
The steps and any description are KEGG's general ones. This genome's genes are matched to them by orthology.

## Further reactions
  5-Aminolevulinate <=> Porphobilinogen. 2 5-Aminolevulinate <=> Porphobilinogen + 2 H2O (R00036, EC 4.2.1.24). Catalysed by porphobilinogen synthase: 122031895, 122034373.
  Porphobilinogen <=> Hydroxymethylbilane. 4 Porphobilinogen + H2O <=> Hydroxymethylbilane + 4 Ammonia (R00084, EC 2.5.1.61). Catalysed by hydroxymethylbilane synthase: 122012331, 122015750, 122021268, 122024807.
  Hydroxymethylbilane <=> Uroporphyrinogen III. Hydroxymethylbilane <=> Uroporphyrinogen III + H2O (R03165, EC 4.2.1.75). Catalysed by uroporphyrinogen-III synthase: 122051386, 122055704.
  Uroporphyrinogen III <=> Precorrin 2. 2 S-Adenosyl-L-methionine + Uroporphyrinogen III <=> 2 S-Adenosyl-L-homocysteine + Precorrin 2 (R03194, EC 2.1.1.107). Catalysed by uroporphyrin-III C-methyltransferase: 121981588, 121985466.
  Isocitrate <=> Glyoxylate. Isocitrate <=> Succinate + Glyoxylate (R00479, EC 4.1.3.1). Catalysed by isocitrate/methylisocitrate lyase: 121968089, 122051094.
  Isocitrate <=> 2-Oxoglutarate. Isocitrate + NAD+ <=> 2-Oxoglutarate + CO2 + NADH + H+ (R00709, EC 1.1.1.41). Catalysed by isocitrate dehydrogenase (NAD+): 121992486, 121996434, 122020817, 122020964, 122021256, 122024507, 122024723, 122024881, 122041231, 122045728, 122051063, 122055646.
  3-Phospho-D-glycerate <=> 3-Phosphonooxypyruvate. 3-Phospho-D-glycerate + NAD+ <=> 3-Phosphonooxypyruvate + NADH + H+ (R01513, EC 1.1.1.95). Catalysed by D-3-phosphoglycerate dehydrogenase / 2-oxoglutarate reductase: 121970753, 121975848, 121982148, 122006456, 122032076, 122034445, 122038156, 122053201.
  D-Glyceraldehyde 3-phosphate <=> 3-Phospho-D-glycerate. D-Glyceraldehyde 3-phosphate + NADP+ + H2O <=> 3-Phospho-D-glycerate + NADPH + H+ (R01058, EC 1.2.1.9). Catalysed by glyceraldehyde-3-phosphate dehydrogenase (NADP+): 121970972, 121989458, 121992256, 121993834, 122029376, 122038824.
  D-Fructose 6-phosphate <=> D-Fructose 1,6-bisphosphate. Diphosphate + D-Fructose 6-phosphate <=> Orthophosphate + D-Fructose 1,6-bisphosphate (R00764, EC 2.7.1.90). Catalysed by diphosphate-dependent phosphofructokinase: 121989492, 121990399, 121990485, 121992295, 121996238, 121998418, 122001959, 122006220, 122019872, 122023569, 122027923, 122029312, 122038856, 122038860, 122051809, 122056339.
  D-Ribose 5-phosphate <=> 5-Phospho-alpha-D-ribose 1-diphosphate. ATP + D-Ribose 5-phosphate <=> AMP + 5-Phospho-alpha-D-ribose 1-diphosphate (R01049, EC 2.7.6.1). Catalysed by ribose-phosphate pyrophosphokinase: 122021434, 122022607, 122036313, 122053413.
  L-Pipecolate <=> (S)-2,3,4,5-Tetrahydropyridine-2-carboxylate. L-Pipecolate + Oxygen <=> (S)-2,3,4,5-Tetrahydropyridine-2-carboxylate + Hydrogen peroxide (R02204, EC 1.5.3.7). Catalysed by sarcosine oxidase / L-pipecolate oxidase: 121981608, 122038108.
  L-2-Aminoadipate 6-semialdehyde <=> L-2-Aminoadipate. L-2-Aminoadipate 6-semialdehyde + NAD+ + H2O <=> L-2-Aminoadipate + NADH + H+ (R03102, EC 1.2.1.31). Catalysed by aldehyde dehydrogenase family 7 member A1: 121988679, 121997609, 122041536, 122046049.
  L-2-Aminoadipate 6-semialdehyde <=> L-2-Aminoadipate. L-2-Aminoadipate 6-semialdehyde + NADP+ + H2O <=> L-2-Aminoadipate + NADPH + H+ (R03103, EC 1.2.1.31). Catalysed by aldehyde dehydrogenase family 7 member A1: 121988679, 121997609, 122041536, 122046049.
  L-Serine <=> O-Acetyl-L-serine. L-Serine + Acetyl-CoA <=> O-Acetyl-L-serine + CoA (R00586, EC 2.3.1.30). Catalysed by serine O-acetyltransferase: 121971231, 121976443, 122003911, 122011912, 122020959, 122025615, 122044406, 122048983, 122051505, 122056030.
  Hydrogen sulfide + O-Acetyl-L-serine <=> Acetate + L-Cysteine. O-Acetyl-L-serine + Hydrogen sulfide <=> L-Cysteine + Acetate (R00897, EC 2.5.1.47). Catalysed by cysteine synthase: 121981846, 121985694, 121988821, 122002360, 122006615, 122008220, 122008406, 122014505, 122027138, 122028604, 122032752, 122038750, 122051235, 122055848; L-3-cyanoalanine synthase/ cysteine synthase: 122041004, 122045512.
  L-Serine <=> 5,10-Methylenetetrahydromethanopterin. L-Serine + 5,6,7,8-Tetrahydromethanopterin <=> 5,10-Methylenetetrahydromethanopterin + Glycine + H2O (R09099, EC 2.1.2.1). Catalysed by glycine hydroxymethyltransferase: 121970204, 121975286, 121983826, 122002140, 122006394, 122008205, 122017206, 122020629, 122036990, 122041691, 122045678, 122046214, 122051455, 122052075, 122055988.
  2-Phospho-D-glycerate <=> 3-Phospho-D-glycerate (R01518, EC 5.4.2.11, 5.4.2.12). Catalysed by 2,3-bisphosphoglycerate-dependent phosphoglycerate mutase: 121990246, 121994055, 121997572, 122036922, 122041517, 122046029; 2,3-bisphosphoglycerate-independent phosphoglycerate mutase: 121967785, 121969204, 121974322, 122037625; 2,3-bisphosphoglycerate-dependent phosphoglycerate mutase: 122000857, 122005150.
  alpha-D-Glucose 6-phosphate <=> beta-D-Fructose 6-phosphate (R02740, EC 5.3.1.9). Catalysed by glucose-6-phosphate isomerase: 121991705, 121995594, 122000855, 122005146, 122019580, 122051153.
  Homogentisate <=> 4-Maleylacetoacetate. Homogentisate + Oxygen <=> 4-Maleylacetoacetate (R02519, EC 1.13.11.5). Catalysed by homogentisate 1,2-dioxygenase: 122050419, 122056410.
  4-Maleylacetoacetate <=> 4-Fumarylacetoacetate (R03181, EC 5.2.1.2). Catalysed by maleylacetoacetate isomerase: 122008529, 122008530, 122014596, 122015169.
  3-Fumarylpyruvate <=> Fumarate + Pyruvate. 3-Fumarylpyruvate + H2O <=> Fumarate + Pyruvate (R01085, EC 3.7.1.5). Catalysed by acylpyruvate hydrolase: 121972140, 121977159.
  Formate <=> CO2. Formate + NAD+ <=> H+ + CO2 + NADH (R00519, EC 1.17.1.9). Catalysed by formate dehydrogenase: 121983258, 121983259, 121987817, 121987818, 121992943, 121996939, 122027590, 122039908, 122039911, 122039913, 122041986, 122041987, 122041988, 122041989, 122049336, 122049337.
  S-(Hydroxymethyl)glutathione <=> S-Formylglutathione. S-(Hydroxymethyl)glutathione + NAD+ <=> S-Formylglutathione + NADH + H+ (R06983, EC 1.1.1.284). Catalysed by S-(hydroxymethyl)glutathione dehydrogenase / alcohol dehydrogenase: 121993267, 121997243, 122021721, 122025475, 122043012, 122047513.
  S-Formylglutathione <=> Formate. S-Formylglutathione + H2O <=> Formate + Glutathione (R00527, EC 3.1.2.12). Catalysed by S-formylglutathione hydrolase: 121988746, 121997680.
  D-Gluconic acid <=> 6-Phospho-D-gluconate. ATP + D-Gluconic acid <=> ADP + 6-Phospho-D-gluconate (R01737, EC 2.7.1.12). Catalysed by gluconokinase: 121993252, 121997222.
  L-Aspartate 4-semialdehyde <=> (2S,4S)-4-Hydroxy-2,3,4,5-tetrahydrodipicolinate. L-Aspartate 4-semialdehyde + Pyruvate <=> (2S,4S)-4-Hydroxy-2,3,4,5-tetrahydrodipicolinate + H2O (R10147, EC 4.3.3.7). Catalysed by 4-hydroxy-tetrahydrodipicolinate synthase: 121985112, 122001893, 122006169, 122038417.
  Xanthine <=> Urate. Xanthine + NAD+ + H2O <=> Urate + NADH + H+ (R02103, EC 1.17.1.4). Catalysed by xanthine dehydrogenase/oxidase: 121981268, 121985145.
  Urate <=> 5-Hydroxyisourate. Urate + Oxygen + H2O <=> 5-Hydroxyisourate + Hydrogen peroxide (R02106, EC 1.7.3.3). Catalysed by urate oxidase: 122041864, 122046387.
  (S)-Allantoin <=> Allantoate. (S)-Allantoin + H2O <=> Allantoate (R02425, EC 3.5.2.5). Catalysed by allantoinase: 121982286, 121986174.
  Urea <=> HCO3- + Ammonia. Urea + 2 H2O <=> HCO3- + 2 Ammonia (R13420, EC 3.5.1.5). Catalysed by urease: 121985430.
  Ammonia <=> L-Glutamine. ATP + L-Glutamate + Ammonia <=> ADP + Orthophosphate + L-Glutamine (R00253, EC 6.3.1.2). Catalysed by glutamine synthetase: 121974686, 121982507, 122008629, 122015505, 122020713, 122021676, 122024587, 122025459, 122033395, 122038192, 122041317, 122045808.
  (S)-Ureidoglycolate <=> Ammonia + CO2. (S)-Ureidoglycolate + H2O <=> Glyoxylate + 2 Ammonia + CO2 (R00469, EC 3.5.1.116). Catalysed by ureidoglycolate amidohydrolase: 122009021, 122016230.
  Allantoate <=> (S)-Ureidoglycine. Allantoate + H2O <=> (S)-Ureidoglycine + Ammonia + CO2 (R02423, EC 3.5.3.9). Catalysed by allantoate deiminase: 122024336, 122051116, 122055929.
  (S)-Ureidoglycine <=> (S)-Ureidoglycolate. (S)-Ureidoglycine + H2O <=> (S)-Ureidoglycolate + Ammonia (R05554, EC 3.5.3.26). Catalysed by (S)-ureidoglycine aminohydrolase: 121992719, 121996680.
  1,3,7-Trimethyluric acid <=> 3,6,8-Trimethylallantoin. 1,3,7-Trimethyluric acid + Oxygen + 2 H2O <=> 3,6,8-Trimethylallantoin + CO2 + Hydrogen peroxide (R07981, EC 1.7.3.3). Catalysed by urate oxidase: 122041864, 122046387.
  Acrylic acid <=> Acrylamide. Acrylic acid + Ammonia <=> Acrylamide + H2O (R05551, EC 3.5.1.4). Catalysed by amidase: 121969728, 121974854, 121981057, 122009099, 122027255, 122029605.
  Sulfate <=> Adenylyl sulfate. ADP + Sulfate <=> Orthophosphate + Adenylyl sulfate (R00530, EC 2.7.7.5). Catalysed by sulfate adenylyltransferase (ADP) / adenylylsulfatase: 122008574, 122017746.
  3'-Phosphoadenylyl sulfate <=> Adenylyl sulfate. 3'-Phosphoadenylyl sulfate + H2O <=> Adenylyl sulfate + Orthophosphate (R00508, EC 3.1.3.7). Catalysed by 3'(2'), 5'-bisphosphate nucleotidase: 122051292, 122055422, 122055792; 3'(2'), 5'-bisphosphate nucleotidase / inositol polyphosphate 1-phosphatase: 122051427, 122055668.
  Sulfite <=> Sulfate. Sulfite + Oxygen + H2O <=> Sulfate + Hydrogen peroxide (R00533, EC 1.8.3.1). Catalysed by sulfite oxidase: 121982231, 121986126, 122040023, 122049442.
  Sulfite <=> Adenylyl sulfate. AMP + Sulfite + Glutathione disulfide <=> Adenylyl sulfate + 2 Glutathione (R05717, EC 1.8.4.9). Catalysed by adenylyl-sulfate reductase (glutathione): 121972637, 121978143, 122020514, 122024581, 122040663, 122045204, 122050702.
  O-Succinyl-L-homoserine + Hydrogen sulfide <=> L-Homocysteine + Succinate (R01288, EC 2.5.1.48). Catalysed by cystathionine gamma-synthase: 122002278, 122006536, 122042268, 122046789.
  S-Sulfanylglutathione <=> Sulfite. S-Sulfanylglutathione + Oxygen + H2O <=> Glutathione + Sulfite (R08678, EC 1.13.11.18). Catalysed by sulfur dioxygenase: 122037296, 122042013, 122046529.
  Methanethiol <=> Hydrogen sulfide. Methanethiol + Oxygen + H2O <=> Hydrogen sulfide + Formaldehyde + Hydrogen peroxide (R01851, EC 1.8.3.4). Catalysed by methanethiol oxidase: 122042325, 122046839.
  Thiosulfate <=> Sulfite. Thiosulfate + Cyanide ion <=> Sulfite + Thiocyanate (R01931, EC 2.8.1.1). Catalysed by thiosulfate/3-mercaptopyruvate sulfurtransferase: 122002465, 122006714, 122041817, 122046338.
  D-Glucose 1-phosphate <=> UDP-glucose. UTP + D-Glucose 1-phosphate <=> Diphosphate + UDP-glucose (R00289, EC 2.7.7.64, 2.7.7.9). Catalysed by UTP--glucose-1-phosphate uridylyltransferase: 122002861, 122007131, 122008863, 122017808; UDP-sugar pyrophosphorylase: 121970675, 121975759, 121988662, 121997589.
  UDP-glucose <=> UDP-glucuronate. UDP-glucose + H2O + 2 NAD+ <=> UDP-glucuronate + 2 NADH + 2 H+ (R00286, EC 1.1.1.22). Catalysed by UDPglucose 6-dehydrogenase: 121973104, 121975640, 121977344, 122002786, 122007058, 122019983, 122023416, 122023663, 122027278, 122029624, 122031001, 122034351, 122034447.
  O-Phospho-L-serine <=> L-Serine. O-Phospho-L-serine + H2O <=> L-Serine + Orthophosphate (R00582, EC 3.1.3.3). Catalysed by phosphoserine phosphatase: 121979366, 121986459.
  Ethanol <=> Acetaldehyde. Ethanol + NADP+ <=> Acetaldehyde + NADPH + H+ (R00746, EC 1.1.1.2). Catalysed by alcohol dehydrogenase (NADP+): 121967096, 122028133, 122030213, 122052291.
  Ethanol <=> Acetaldehyde. Ethanol + NAD+ <=> Acetaldehyde + NADH + H+ (R00754, EC 1.1.1.1). Catalysed by alcohol dehydrogenase: 121977913, 121981448, 121985329, 122036878, 122041928; S-(hydroxymethyl)glutathione dehydrogenase / alcohol dehydrogenase: 121993267, 121997243, 122021721, 122025475, 122043012, 122047513; alcohol dehydrogenase class-P: 122027033, 122029441, 122032124, 122034407, 122050939, 122051429, 122051430, 122055516, 122055666, 122055667.
  D-Fructose 1-phosphate <=> Glycerone phosphate. D-Fructose 1-phosphate <=> Glycerone phosphate + D-Glyceraldehyde (R02568, EC 4.1.2.13). Catalysed by fructose-bisphosphate aldolase, class I: 121971454, 121972371, 121980869, 121982011, 121984745, 121985882, 122010243, 122011105, 122014016, 122020478, 122023892, 122037821, 122040980, 122041348, 122044000, 122045488, 122045849, 122046990, 122051090, 122051338, 122055951.
  alpha-D-Glucose <=> beta-D-Glucose (R01602, EC 5.1.3.3). Catalysed by aldose 1-epimerase: 121969040, 121988455, 121991242, 121994291, 121995087, 122002934, 122007192, 122008496, 122010938, 122013859, 122013860, 122017645, 122027133, 122031949.
  beta-D-Glucose <=> beta-D-Glucose 6-phosphate. ATP + beta-D-Glucose <=> ADP + beta-D-Glucose 6-phosphate (R01600, EC 2.7.1.1). Catalysed by hexokinase: 121967393, 121969747, 121974874, 121981062, 121982342, 121984934, 121986225, 122001600, 122002584, 122005898, 122006827, 122027148, 122029003, 122029545, 122032465, 122033410, 122042795, 122043279, 122047312, 122047805, 122052606.
  alpha-D-Glucose <=> alpha-D-Glucose 6-phosphate. ATP + alpha-D-Glucose <=> ADP + alpha-D-Glucose 6-phosphate (R01786, EC 2.7.1.1). Catalysed by hexokinase: 121967393, 121969747, 121974874, 121981062, 121982342, 121984934, 121986225, 122001600, 122002584, 122005898, 122006827, 122027148, 122029003, 122029545, 122032465, 122033410, 122042795, 122043279, 122047312, 122047805, 122052606.
  D-Glucose 1-phosphate <=> alpha-D-Glucose 6-phosphate (R00959, EC 5.4.2.2). Catalysed by phosphoglucomutase: 122002265, 122006525, 122007892, 122007905, 122007908, 122014477, 122014479.
  Benzoyl phosphate <=> Benzoate. Benzoyl phosphate + H2O <=> Benzoate + Orthophosphate (R01421, EC 3.6.1.7). Catalysed by acylphosphatase: 121991912, 121995818.
  D-Glucuronate <=> D-Glucuronate 1-phosphate. ATP + D-Glucuronate <=> ADP + D-Glucuronate 1-phosphate (R01476, EC 2.7.1.43). Catalysed by glucuronokinase: 122040684, 122045225.
  D-Glucuronate 1-phosphate <=> UDP-glucuronate. UTP + D-Glucuronate 1-phosphate <=> Diphosphate + UDP-glucuronate (R01381, EC 2.7.7.64). Catalysed by UDP-sugar pyrophosphorylase: 121970675, 121975759, 121988662, 121997589.
  Pyridoxine <=> Pyridoxal. Pyridoxine + NADP+ <=> Pyridoxal + NADPH + H+ (R01708, EC 1.1.1.65). Catalysed by pyridoxine 4-dehydrogenase: 122021348, 122025097.
  Pyridoxamine <=> Pyridoxal. Pyridoxamine + H2O + Oxygen <=> Pyridoxal + Ammonia + Hydrogen peroxide (R01710, EC 1.4.3.5). Catalysed by pyridoxamine 5'-phosphate oxidase: 121989068, 121997982, 122050904; pyridoxal 5'-phosphate synthase / NAD(P)H-hydrate epimerase: 122019991, 122023685.
  Pyridoxine <=> Pyridoxal. Pyridoxine + Oxygen <=> Pyridoxal + Hydrogen peroxide (R01711, EC 1.4.3.5). Catalysed by pyridoxamine 5'-phosphate oxidase: 121989068, 121997982, 122050904; pyridoxal 5'-phosphate synthase / NAD(P)H-hydrate epimerase: 122019991, 122023685.
  L-Homoserine <=> O-Phospho-L-homoserine. ATP + L-Homoserine <=> ADP + O-Phospho-L-homoserine (R01771, EC 2.7.1.39). Catalysed by homoserine kinase: 122019085, 122019911, 122023926, 122043209.
  O-Phospho-L-homoserine <=> L-Threonine. O-Phospho-L-homoserine + H2O <=> L-Threonine + Orthophosphate (R01466, EC 4.2.3.1). Catalysed by threonine synthase: 121970458, 121979250, 121983900, 122028879.
  L-Threonine <=> Glycine. L-Threonine <=> Glycine + Acetaldehyde (R00751, EC 4.1.2.48). Catalysed by threonine aldolase: 122025036, 122056337.
  L-Homoserine <=> L-Aspartate 4-semialdehyde. L-Homoserine + NAD+ <=> L-Aspartate 4-semialdehyde + NADH + H+ (R01773, EC 1.1.1.3). Catalysed by bifunctional aspartokinase / homoserine dehydrogenase 1: 122018929, 122022639.
  L-Homoserine <=> L-Aspartate 4-semialdehyde. L-Homoserine + NADP+ <=> L-Aspartate 4-semialdehyde + NADPH + H+ (R01775, EC 1.1.1.3). Catalysed by bifunctional aspartokinase / homoserine dehydrogenase 1: 122018929, 122022639.
  Pectin <=> Pectate. Pectin + n H2O <=> n Methanol + Pectate (R02362, EC 3.1.1.11). Catalysed by pectinesterase: 121969085, 121969086, 121969087, 121969088, 121969089, 121972631, 121978448, 121980791, 121981701, 121982767, 121983132, 121983242, 121983776, 121985252, 121985570, 121985699, 121989542, 121990588, 121991329, 121992638, 121992645, 121994433, 121995199, 121996587, 121996596, 121998478, 122000893, 122005192, 122007522, 122008512, 122010184, 122010312, 122010719, 122011210, 122011355, 122012619, 122013668, 122014221, 122014316, 122014404, 122016714, 122016778, 122017189, 122017266, 122027687, 122027786, 122027982, 122027983, 122028208, 122030357, 122030359, 122030513, 122031250, 122031620, 122032694, 122033466, 122033772, 122034155, 122037250, 122037251, 122037252, 122038284, 122043275, 122044070, 122045915, 122046181, 122047800, 122048650, 122051771, 122056300.
  Pectate <=> Digalacturonate. Pectate + H2O <=> Digalacturonate + Pectate (R02360, EC 3.2.1.15). Catalysed by polygalacturonase: 121972538, 121977271, 121978057, 121978358, 121983339, 121986084, 121999840, 122002153, 122003480, 122009501, 122011324, 122011326, 122011582, 122014193, 122015940, 122019888, 122020443, 122021095, 122023950, 122027409, 122029837, 122031220, 122031221, 122031222, 122031223, 122031227, 122031524, 122032401, 122033741, 122033742, 122033743, 122033748, 122033749, 122034066, 122034914, 122040661, 122040720.
  Digalacturonate <=> D-Galacturonate. Digalacturonate + H2O <=> 2 D-Galacturonate (R07413, EC 3.2.1.67). Catalysed by galacturan 1,4-alpha-galacturonidase: 121974388, 121991267, 121995112, 122005787, 122009848, 122010526, 122010527, 122010893, 122010961, 122010966, 122013497, 122013816, 122013879, 122013881, 122036978, 122040263, 122042806, 122044179, 122044210, 122044211, 122044236, 122048754, 122048797, 122048798, 122048827, 122049647.
  Pectate <=> 4-(4-Deoxy-alpha-D-gluc-4-enuronosyl)-D-galacturonate. Pectate <=> 4-(4-Deoxy-alpha-D-gluc-4-enuronosyl)-D-galacturonate + Pectate (R02361, EC 4.2.2.2). Catalysed by pectate lyase: 121971064, 121971184, 121976480, 121976603, 121980895, 121983112, 121984781, 121985218, 121985810, 121989305, 121989938, 121991359, 121993810, 121995245, 121998253, 121999330, 121999579, 122000751, 122001062, 122001176, 122004267, 122004483, 122005040, 122005349, 122005457, 122006192, 122007878, 122007929, 122012358, 122015833, 122016381, 122017110, 122017294, 122019447, 122020689, 122021540, 122024035, 122025319, 122027389, 122029928, 122031286, 122034734, 122038503, 122043730, 122043733, 122044053, 122047507, 122048887, 122050434, 122052249, 122054847, 122056737.
  (S)-Lactate <=> Pyruvate. (S)-Lactate + NAD+ <=> Pyruvate + NADH + H+ (R00703, EC 1.1.1.27). Catalysed by L-lactate dehydrogenase: 121992081, 121992082, 121996014, 121996015, 122007953, 122013586.
  6-Hydroxyhexanoic acid <=> Adipate semialdehyde. 6-Hydroxyhexanoic acid + NADP+ <=> Adipate semialdehyde + NADPH + H+ (R05231, EC 1.1.1.2). Catalysed by alcohol dehydrogenase (NADP+): 121967096, 122028133, 122030213, 122052291.
  LL-2,6-Diaminoheptanedioate <=> meso-2,6-Diaminoheptanedioate (R02735, EC 5.1.1.7). Catalysed by diaminopimelate epimerase: 122007809, 122016209.
  meso-2,6-Diaminoheptanedioate <=> L-Lysine. meso-2,6-Diaminoheptanedioate <=> L-Lysine + CO2 (R00451, EC 4.1.1.20). Catalysed by diaminopimelate decarboxylase: 122008655.
  3-Hydroxy-3-(4-methylpent-3-en-1-yl)glutaryl-CoA <=> 7-Methyl-3-oxo-6-octenoyl-CoA. 3-Hydroxy-3-(4-methylpent-3-en-1-yl)glutaryl-CoA <=> 7-Methyl-3-oxo-6-octenoyl-CoA + Acetate (R08090, EC 4.1.3.4). Catalysed by hydroxymethylglutaryl-CoA lyase: 122008891, 122014983, 122029848, 122032358, 122035027.
  (2E)-5-Methylhexa-2,4-dienoyl-CoA <=> 3-Hydroxy-5-methylhex-4-enoyl-CoA. (2E)-5-Methylhexa-2,4-dienoyl-CoA + H2O <=> 3-Hydroxy-5-methylhex-4-enoyl-CoA (R08093, EC 4.2.1.17). Catalysed by enoyl-CoA hydratase: 122047411.
  O-Phospho-L-serine <=> 3-Phosphonooxypyruvate. O-Phospho-L-serine + 2-Oxoglutarate <=> 3-Phosphonooxypyruvate + L-Glutamate (R04173, EC 2.6.1.52). Catalysed by phosphoserine aminotransferase: 122027324, 122029714.
  2,3,4,5-Tetrahydrodipicolinate <=> (2S,4S)-4-Hydroxy-2,3,4,5-tetrahydrodipicolinate. 2,3,4,5-Tetrahydrodipicolinate + NAD+ + H2O <=> (2S,4S)-4-Hydroxy-2,3,4,5-tetrahydrodipicolinate + NADH + H+ (R04198, EC 1.17.1.8). Catalysed by 4-hydroxy-tetrahydrodipicolinate reductase: 122027469, 122030017.
  2,3,4,5-Tetrahydrodipicolinate <=> (2S,4S)-4-Hydroxy-2,3,4,5-tetrahydrodipicolinate. 2,3,4,5-Tetrahydrodipicolinate + NADP+ + H2O <=> (2S,4S)-4-Hydroxy-2,3,4,5-tetrahydrodipicolinate + NADPH + H+ (R04199, EC 1.17.1.8). Catalysed by 4-hydroxy-tetrahydrodipicolinate reductase: 122027469, 122030017.
  Protoanemonin <=> cis-Acetylacrylate. Protoanemonin + H2O <=> cis-Acetylacrylate (R05510, EC 3.1.1.45). Catalysed by carboxymethylenebutenolidase: 122024175, 122051311, 122055768.
  cis-4-Carboxymethylenebut-2-en-4-olide <=> 2-Maleylacetate. cis-4-Carboxymethylenebut-2-en-4-olide + H2O <=> 2-Maleylacetate (R03893, EC 3.1.1.45). Catalysed by carboxymethylenebutenolidase: 122024175, 122051311, 122055768.
  Chloroacetaldehyde <=> Chloroacetic acid. Chloroacetaldehyde + NAD+ + H2O <=> Chloroacetic acid + NADH + H+ (R05286, EC 1.2.1.3). Catalysed by aldehyde dehydrogenase (NAD+): 121967559, 121982356, 121986242, 122001027, 122005308, 122017739, 122027050, 122029435, 122040918, 122045429, 122049409, 122052791.
  trans-3-Chloro-2-propene-1-ol <=> trans-3-Chloroallyl aldehyde. trans-3-Chloro-2-propene-1-ol + NAD+ <=> trans-3-Chloroallyl aldehyde + NADH + H+ (R05233, EC 1.1.1.1). Catalysed by alcohol dehydrogenase: 121977913, 121981448, 121985329, 122036878, 122041928; S-(hydroxymethyl)glutathione dehydrogenase / alcohol dehydrogenase: 121993267, 121997243, 122021721, 122025475, 122043012, 122047513.
  trans-3-Chloroallyl aldehyde <=> trans-3-Chloroacrylic acid. trans-3-Chloroallyl aldehyde + H2O <=> trans-3-Chloroacrylic acid + 2 H+ (R05237, EC 1.2.1.3). Catalysed by aldehyde dehydrogenase (NAD+): 121967559, 121982356, 121986242, 122001027, 122005308, 122017739, 122027050, 122029435, 122040918, 122045429, 122049409, 122052791.
  cis-3-Chloro-2-propene-1-ol <=> cis-3-Chloroallyl aldehyde. cis-3-Chloro-2-propene-1-ol + NAD+ <=> cis-3-Chloroallyl aldehyde + NADH + H+ (R05234, EC 1.1.1.1). Catalysed by alcohol dehydrogenase: 121977913, 121981448, 121985329, 122036878, 122041928; S-(hydroxymethyl)glutathione dehydrogenase / alcohol dehydrogenase: 121993267, 121997243, 122021721, 122025475, 122043012, 122047513.
  cis-3-Chloroallyl aldehyde <=> cis-3-Chloroacrylic acid. cis-3-Chloroallyl aldehyde + H2O <=> cis-3-Chloroacrylic acid + 2 H+ (R05238, EC 1.2.1.3). Catalysed by aldehyde dehydrogenase (NAD+): 121967559, 121982356, 121986242, 122001027, 122005308, 122017739, 122027050, 122029435, 122040918, 122045429, 122049409, 122052791.
  cis-2-Chloro-4-carboxymethylenebut-2-en-1,4-olide <=> 2-Chloromaleylacetate. cis-2-Chloro-4-carboxymethylenebut-2-en-1,4-olide + H2O <=> 2-Chloromaleylacetate (R05511, EC 3.1.1.45). Catalysed by carboxymethylenebutenolidase: 122024175, 122051311, 122055768.
  trans-4-Carboxymethylenebut-2-en-4-olide <=> 2-Maleylacetate. trans-4-Carboxymethylenebut-2-en-4-olide + H2O <=> 2-Maleylacetate (R06838, EC 3.1.1.45). Catalysed by carboxymethylenebutenolidase: 122024175, 122051311, 122055768.
  2,5-Dichloro-carboxymethylenebut-2-en-4-olide <=> 2,5-Dichloro-4-oxohex-2-enedioate. 2,5-Dichloro-carboxymethylenebut-2-en-4-olide + H2O <=> 2,5-Dichloro-4-oxohex-2-enedioate (R06835, EC 3.1.1.45). Catalysed by carboxymethylenebutenolidase: 122024175, 122051311, 122055768.
  1-Hydroxymethylnaphthalene <=> 1-Naphthaldehyde. 1-Hydroxymethylnaphthalene + NAD+ <=> 1-Naphthaldehyde + NADH + H+ (R06917, EC 1.1.1.1). Catalysed by alcohol dehydrogenase: 121977913, 121981448, 121985329, 122036878, 122041928; S-(hydroxymethyl)glutathione dehydrogenase / alcohol dehydrogenase: 121993267, 121997243, 122021721, 122025475, 122043012, 122047513.
  (2-Naphthyl)methanol <=> 2-Naphthaldehyde. (2-Naphthyl)methanol + NAD+ <=> 2-Naphthaldehyde + NADH + H+ (R06927, EC 1.1.1.1). Catalysed by alcohol dehydrogenase: 121977913, 121981448, 121985329, 122036878, 122041928; S-(hydroxymethyl)glutathione dehydrogenase / alcohol dehydrogenase: 121993267, 121997243, 122021721, 122025475, 122043012, 122047513.
  2-Phenylacetamide <=> Phenylacetic acid. 2-Phenylacetamide + H2O <=> Phenylacetic acid + Ammonia (R02540, EC 3.5.1.4). Catalysed by amidase: 121969728, 121974854, 121981057, 122009099, 122027255, 122029605.
  Benzamide <=> Benzoate. Benzamide + H2O <=> Benzoate + Ammonia (R05590, EC 3.5.1.4). Catalysed by amidase: 121969728, 121974854, 121981057, 122009099, 122027255, 122029605.
  5-Fluoromuconolactone <=> 2-Maleylacetate. 5-Fluoromuconolactone + H2O <=> 2-Maleylacetate + Hydrofluoric acid (R08120, EC 3.1.1.45). Catalysed by carboxymethylenebutenolidase: 122024175, 122051311, 122055768.
  4-Fluoromuconolactone <=> 2-Maleylacetate. 4-Fluoromuconolactone + H2O <=> 2-Maleylacetate + Hydrofluoric acid (R08121, EC 3.1.1.45). Catalysed by carboxymethylenebutenolidase: 122024175, 122051311, 122055768.
  2,3,5-Trichlorodienelactone <=> 2,3,5-Trichloromaleylacetate. 2,3,5-Trichlorodienelactone + H2O <=> 2,3,5-Trichloromaleylacetate (R09136, EC 3.1.1.45). Catalysed by carboxymethylenebutenolidase: 122024175, 122051311, 122055768.
  3-Chloro-2-methyldienelactone <=> 3-Chloro-2-methylmaleylacetate. 3-Chloro-2-methyldienelactone + H2O <=> 3-Chloro-2-methylmaleylacetate (R09220, EC 3.1.1.45). Catalysed by carboxymethylenebutenolidase: 122024175, 122051311, 122055768.
  2-Chloro-5-methyl-cis-dienelactone <=> 2-Chloro-5-methylmaleylacetate. 2-Chloro-5-methyl-cis-dienelactone + H2O <=> 2-Chloro-5-methylmaleylacetate (R09222, EC 3.1.1.45). Catalysed by carboxymethylenebutenolidase: 122024175, 122051311, 122055768.
  (R)-Lactate <=> Methylglyoxal. (R)-Lactate <=> Methylglyoxal + H2O (R09796, EC 4.2.1.130). Catalysed by D-lactate dehydratase: 122009599, 122014993.

## Other genes on the map
  121970430: prenylcysteine alpha-carboxyl methylesterase [K15889; EC 3.1.1.-]
  122028848: prenylcysteine alpha-carboxyl methylesterase [K15889; EC 3.1.1.-]
  122037590: prenylcysteine alpha-carboxyl methylesterase [K15889; EC 3.1.1.-]
  122037825: prenylcysteine alpha-carboxyl methylesterase [K15889; EC 3.1.1.-]

## Modules complete in this genome
  Pentose phosphate pathway (Pentose phosphate cycle) (M00004)
  Pentose phosphate pathway, oxidative phase, glucose-6P => ribulose-5P (M00006)
  Pentose phosphate pathway, non-oxidative phase, fructose-6P => ribose-5P (M00007)
  C4-dicarboxylic acid cycle, phosphoenolpyruvate carboxykinase type (M00170)
  C4-dicarboxylic acid cycle, NAD - malic enzyme type (M00171)
  C4-dicarboxylic acid cycle, NADP - malic enzyme type (M00172)
  Assimilatory nitrate reduction, nitrate => ammonia (M00531)
  CAM (Crassulacean acid metabolism), dark (M00168)
  Reductive pentose phosphate cycle (Calvin cycle) (M00165)
  CAM (Crassulacean acid metabolism), light (M00169)
